KBase model GCF_000015745.1: Methane metabolism
Organism: Geobacillus thermodenitrificans NG80-2
4 reactions and 4 genes.
The model file names no subsystems; reactions are grouped by the subsystem or pathway that their identifiers have in BiGG, VMH, KEGG or MetaCyc, so a group may be only a fragment of its pathway.

1. D-arabino-hex-3-ulose-6-phosphate isomerase (rxn03644_c0), EC 5.3.1.27
   D-arabino-6-Phospho-hex-3-ulose ⇌ D-fructose-6-phosphate  (cytosol)
   Genes: GTNG_RS07815
   KEGG R05339

2. ATP:D-fructose-6-phosphate 1-phosphotransferase (rxn00545_c0), EC 2.7.1.11
   ATP + D-fructose-6-phosphate ⇌ ADP + H+ + D-fructose-1,6-bisphosphate  (cytosol)
   Genes: GTNG_RS13690
   KEGG R00756

3. D-Fructose-1,6-bisphosphate 1-phosphohydrolase (rxn00549_c0), EC 3.1.3.11
   H2O + D-fructose-1,6-bisphosphate → Phosphate + D-fructose-6-phosphate  (cytosol)
   Genes: GTNG_RS17040
   KEGG R00762

4. D-fructose-1,6-bisphosphate D-glyceraldehyde-3-phosphate-lyase (glycerone-phosphate-forming) (rxn00786_c0), EC 4.1.2.13
   D-fructose-1,6-bisphosphate ⇌ Glycerone-phosphate + Glyceraldehyde3-phosphate  (cytosol)
   Genes: GTNG_RS17055
   KEGG R01068